AGORA2 Pseudomonas aeruginosa DK2: Tryptophan metabolism
Organism: Pseudomonas aeruginosa DK2
20 reactions and 53 genes.
Reactions are grouped by the subsystem they have in other AGORA2 strains.

- 5-hydroxy-L-tryptophan + proton => Carbon dioxide + Serotonin in the cytoplasm. 5-Hydroxy-L-Tryptophan Decarboxy-Lyase (EC 4.1.1.28), encoded by PADK2_RS05970 or WP_003103713.1.
- (5-hydroxyindol-3-yl)acetaldehyde + Water + O2 => 5-Hydroxyindoleacetate + Hydrogen peroxide + proton in the cytoplasm. 5-Hydroxyindoleacetaldehyde:Oxygen Oxidoreductase (EC 1.2.3.1), encoded by WP_003116296.1.
- 5-hydroxykynurenine + proton => 5-Hydroxykynurenamine + Carbon dioxide in the cytoplasm. 5-Hydroxykynurenamine Decarboxy-Lyase (EC 4.1.1.28), encoded by PADK2_RS05970 or WP_003103713.1.
- 2 Acetyl-CoA <=> Acetoacetyl-CoA + Coenzyme A in the cytoplasm. Acetyl Coenzyme A C-Acetyltransferase (EC 2.3.1.9), encoded by PADK2_RS25395 or PADK2_RS09740 or PADK2_RS12525 or PADK2_RS17000 or WP_003113978.1 or PADK2_RS09365 or PADK2_RS04770 or PADK2_RS15635 or PADK2_RS07055 or WP_003118278.1 or PADK2_RS09740 or PADK2_RS06460 or PADK2_RS20560 or WP_003102299.1 or WP_003117415.1 or PADK2_RS17000 or PADK2_RS04770 or WP_003102247.1 or WP_003117712.1 or PADK2_RS25395 or PADK2_RS12525 or WP_003117499.1 or PADK2_RS09365 or WP_003118077.1 or PADK2_RS07055.
- chorismate + L-glutamine => anthranilate + L-glutamate + proton + Pyruvate in the cytoplasm. anthranilate synthase (EC 4.1.3.27), encoded by 1093787.3.4209_1.peg or 1093787.3.636_1.peg or 1093787.3.657_2.peg.
- anthranilate + 5-Phospho-alpha-D-ribose 1-diphosphate => Diphosphate + N-(5-Phospho-D-ribosyl)anthranilate in the cytoplasm. anthranilate phosphoribosyltransferase (EC 2.4.2.18), encoded by 1093787.3.658_5.peg.
- N-(5-Phospho-D-ribosyl)anthranilate <=> 1-(2-Carboxyphenylamino)-1-deoxy-D-ribulose 5-phosphate in the cytoplasm. phosphoribosylanthranilate isomerase (EC 5.3.1.24), encoded by 1093787.3.1791_6.peg.
- 1-(2-Carboxyphenylamino)-1-deoxy-D-ribulose 5-phosphate + proton => C-(3-Indolyl)-glycerol 3-phosphate + Carbon dioxide + Water in the cytoplasm. indole-3-glycerol-phosphate synthase (EC 4.1.1.48), encoded by 1093787.3.659_9.peg.
- C-(3-Indolyl)-glycerol 3-phosphate + L-serine => Glyceraldehyde 3-phosphate + Water + L-tryptophan in the cytoplasm. tryptophan synthase (indoleglycerol phosphate) (EC 4.2.1.20), encoded by 1093787.3.35_10.peg or 1093787.3.36_11.peg.
- C-(3-Indolyl)-glycerol 3-phosphate <=> Glyceraldehyde 3-phosphate + Indole in the cytoplasm. (1S,2R)-1-C-(indol-3-yl)glycerol 3-phosphate (EC 4.2.1.20), encoded by (PADK2_RS00185 and PADK2_RS00180) or PADK2_RS27735.
- Indole + L-serine => Water + L-tryptophan in the cytoplasm. tryptophan synthase (indole) (EC 4.2.1.122, 4.2.1.20), encoded by (PADK2_RS00185 and PADK2_RS00180) or PADK2_RS27735.
- proton + L-tryptophan => Carbon dioxide + Tryptamine in the cytoplasm. L-Tryptophan Decarboxy-Lyase (EC 4.1.1.28), encoded by WP_003103713.1 or PADK2_RS05970.
- O2 + L-tryptophan => N-formyl-L-kynurenine in the cytoplasm. L-Tryptophan:Oxygen 2, 3-Oxidoreductase (Decyclizing) (EC 1.13.11.11, 1.13.11.52), encoded by PADK2_RS12395 or WP_003120044.1 or PADK2_RS12395 or WP_003120044.1.
- N-formyl-L-kynurenine + Water => L-kynurenine + Formate + proton in the cytoplasm. N-Formyl-L-Kynurenine Amidohydrolase (EC 3.5.1.9), encoded by PADK2_RS15235.
- chorismate + Ammonium => anthranilate + Water + proton + Pyruvate in the cytoplasm. anthranilate synthase 2 (EC 4.1.3.27), encoded by ((PADK2_RS20660 or PADK2_RS03195) and (PADK2_RS03085 or PADK2_RS20665)) or PADK2_RS21645 or WP_003116499.1.
- 5-(beta-Formylethyl)-4,6-dihydroxypicolinate + Water + Nicotinamide adenine dinucleotide phosphate <=> 5-(beta-Carboxyethyl)-4,6-dihydroxypicolinate + 2 proton + Nicotinamide adenine dinucleotide phosphate - reduced in the cytoplasm. 5-(2-Formylethyl)-4,6-dihydroxypicolinate: NADP+ Oxidoreductase, encoded by PADK2_RS08825 or PADK2_RS07805 or WP_003111187.1.
- 5-(beta-Formylethyl)-4,6-dihydroxypicolinate + Water + Nicotinamide adenine dinucleotide <=> 5-(beta-Carboxyethyl)-4,6-dihydroxypicolinate + 2 proton + Nicotinamide adenine dinucleotide - reduced in the cytoplasm. 5-(2-Formylethyl)-4,6-dihydroxypicolinate: NAD+ Oxidoreductase, encoded by PADK2_RS07805 or WP_003111187.1 or PADK2_RS08825.
- Water + 3-hydroxy-L-kynurenine => 3-hydroxyanthranilate + L-alanine in the cytoplasm. 3-Hydroxy-L-Kynurenine Hydrolase (EC 3.7.1.3), encoded by PADK2_RS15240.
- 2 3-hydroxyanthranilate + 4 O2 => Cinnavalininate + 2 Hydrogen peroxide + 4 proton + 2 superoxide in the cytoplasm. Catalase (EC 1.11.1.6), encoded by PADK2_RS24455 or WP_003118150.1 or WP_003094881.1 or PADK2_RS14920 or PADK2_RS03560 or PADK2_RS15935 or WP_003117388.1.
- cis,cis-2-amino-3-(3-oxoprop-1-enyl)but-2-enedioate + proton => 2-aminomuconate 6-semialdehyde(1-) + Carbon dioxide in the cytoplasm. Picolinic Acid Decarboxylase (EC 4.1.1.45), encoded by PADK2_RS13890.